One subsystem of filtered-Reactions.tbl (DriesClose/Validation-PaRMMoSaHN), a genome-scale metabolic model of an organism or community that the file does not name: 14 reactions and 2 genes.

reaction | equation | compartment | EC | gene rule | PMID
citrate hydroxymutase | Citrate <=> Isocitrate | cytosol | 4.2.1.3, 4.2.1.4 | MAHDIM_03775 | -
Isocitrate:NADP+ oxidoreductase (decarboxylating) | NADP + Isocitrate => CO2 + 2-Oxoglutarate + NADPH | cytosol | 1.1.1.42 | MAHDIM_03780 | -
Isocitrate:NADP+ oxidoreductase (decarboxylating) | NADP + Isocitrate <=> H+ + NADPH + Oxalosuccinate | cytosol | 1.1.1.42 | MAHDIM_03780 | -
oxalosuccinate carboxy-lyase (2-oxoglutarate-forming) | H+ + Oxalosuccinate => CO2 + 2-Oxoglutarate | cytosol | 1.1.1.42 | MAHDIM_03780 | -
Isocitrate:NADP+ oxidoreductase | NADP + D-threo-Isocitric acid <=> H+ + NADPH + Oxalosuccinate | cytosol | 1.1.1.42 | MAHDIM_03780 | -
Isocitrate:NADP+ oxidoreductase | NADP + D-erythro-Isocitric acid <=> H+ + NADPH + Oxalosuccinate | cytosol | 1.1.1.42 | MAHDIM_03780 | -
isocitrate hydro-lyase (cis-aconitate-forming) | Isocitrate <=> H2O + cis-Aconitate | cytosol | 4.2.1.3, 4.2.1.4 | MAHDIM_03775 | -
citrate hydro-lyase (cis-aconitate-forming) | Citrate <=> H2O + cis-Aconitate | cytosol | 4.2.1.3, 4.2.1.4 | MAHDIM_03775 | -
isocitrate hydro-lyase (cis-aconitate-forming) | D-threo-Isocitric acid <=> H2O + cis-Aconitate | cytosol | 4.2.1.3, 4.2.1.4 | MAHDIM_03775 | -
isocitrate hydro-lyase (cis-aconitate-forming) | D-erythro-Isocitric acid <=> H2O + cis-Aconitate | cytosol | 4.2.1.3, 4.2.1.4 | MAHDIM_03775 | -
citrate hydroxymutase | Citrate <=> D-threo-Isocitric acid | cytosol | 4.2.1.3, 4.2.1.4 | MAHDIM_03775 | -
Isocitrate:NADP+ oxidoreductase (decarboxylating) | NADP + D-threo-Isocitric acid => CO2 + 2-Oxoglutarate + NADPH | cytosol | 1.1.1.42 | MAHDIM_03780 | -
citrate hydroxymutase | Citrate <=> D-erythro-Isocitric acid | cytosol | 4.2.1.3, 4.2.1.4 | MAHDIM_03775 | -
Isocitrate:NADP+ oxidoreductase (decarboxylating) | NADP + D-erythro-Isocitric acid => CO2 + 2-Oxoglutarate + NADPH | cytosol | 1.1.1.42 | MAHDIM_03780 | -

Genes: MAHDIM_03780, MAHDIM_03775

Subsystem: TCA cycle VII (acetate-producers)